glcAnaerobicNo3 (SBRG/MetPath): Arginine and Proline Metabolism
Organism: Escherichia coli str. K-12 substr. MG1655
40 reactions and 41 genes.

reaction | equation | compartment | EC | gene rule | PMID
ACODA: Acetylornithine deacetylase | N2-Acetyl-L-ornithine + H2O → Acetate + Ornithine | cytosol | 3.5.1.14, 3.5.1.16 | argE | -
OCBT: Ornithine carbamoyltransferase | Carbamoyl phosphate + Ornithine ⇌ L-Citrulline + H+ + Phosphate | cytosol | 2.1.3.3 | argI or argF | -
ARGSS: Argininosuccinate synthase | L-Aspartate + ATP + L-Citrulline → AMP + N(omega)-(L-Arginino)succinate + H+ + Diphosphate | cytosol | 6.3.4.5 | argG | -
ARGSL: Argininosuccinate lyase | N(omega)-(L-Arginino)succinate ⇌ L-Arginine + Fumarate | cytosol | 4.3.2.1 | argH | -
ARGDC: Arginine decarboxylase | L-Arginine + H+ → Agmatine + CO2 | cytosol | 4.1.1.19 | adiA | -
AGMT: Agmatinase | Agmatine + H2O → Putrescine + Urea | cytosol | 3.5.3.11 | speB | -
PTRCTA: Putrescine Transaminase | 2-Oxoglutarate + Putrescine → 4-Aminobutanal + L-Glutamate | cytosol | 2.6.1.29, 2.6.1.82 | patA | -
ABUTD: Aminobutyraldehyde dehydrogenase | 4-Aminobutanal + H2O + NAD+ → 4-Aminobutanoate + 2 H+ + NADH | cytosol | 1.2.1.-, 1.2.1.19, 1.2.1.3 | patD | -
ABTA: 4-aminobutyrate transaminase | 4-Aminobutanoate + 2-Oxoglutarate → L-Glutamate + Succinic semialdehyde | cytosol | 2.6.1.19 | gabT or puuE | -
ACGS: N-acetylglutamate synthase | Acetyl-CoA + L-Glutamate → N-Acetyl-L-glutamate + CoA + H+ | cytosol | 2.3.1.1 | argA | -
ACGK: Acetylglutamate kinase | N-Acetyl-L-glutamate + ATP → N-Acetyl-L-glutamyl 5-phosphate + ADP | cytosol | 2.7.2.8 | argB | -
AGPR: N-acetyl-g-glutamyl-phosphate reductase | N-Acetyl-L-glutamate 5-semialdehyde + NADP+ + Phosphate ⇌ N-Acetyl-L-glutamyl 5-phosphate + H+ + NADPH | cytosol | 1.2.1.38 | argC | -
ACOTA: Acetylornithine transaminase | N2-Acetyl-L-ornithine + 2-Oxoglutarate ⇌ N-Acetyl-L-glutamate 5-semialdehyde + L-Glutamate | cytosol | 2.6.1.11 | astC or argD | -
NACODA: N-acetylornithine deacetylase | N-Acetyl-L-glutamate 5-semialdehyde + H2O → Acetate + L-Glutamate 5-semialdehyde | cytosol | - | argE | -
G5SADs: L-glutamate 5-semialdehyde dehydratase (spontaneous) | L-Glutamate 5-semialdehyde → 1-Pyrroline-5-carboxylate + H+ + H2O | cytosol | - | none (spontaneous) | -
P5CD: 1-pyrroline-5-carboxylate dehydrogenase | 1-Pyrroline-5-carboxylate + 2 H2O + NAD+ → L-Glutamate + H+ + NADH | cytosol | 1.2.1.88, 1.5.1.12 | putA | -
GLU5K: Glutamate 5-kinase | ATP + L-Glutamate → ADP + L-Glutamate 5-phosphate | cytosol | 2.7.2.11 | proB | -
G5SD: Glutamate-5-semialdehyde dehydrogenase | L-Glutamate 5-phosphate + H+ + NADPH → L-Glutamate 5-semialdehyde + NADP+ + Phosphate | cytosol | 1.2.1.41 | proA | -
P5CR: Pyrroline-5-carboxylate reductase | 1-Pyrroline-5-carboxylate + 2 H+ + NADPH → NADP+ + L-Proline | cytosol | 1.5.1.2 | proC | -
PROD2: Proline dehydrogenase | FAD + L-Proline → 1-Pyrroline-5-carboxylate + FADH2 + H+ | cytosol | 1.5.-.-, 1.5.99.8 | putA | -
GHBDHx: Gamma-hydroxybutyrate dehydrogenase (NADH) | H+ + NADH + Succinic semialdehyde ⇌ Gamma-hydroxybutyrate + NAD+ | cytosol | 1.1.1.61 | yihU | -
SSALx: Succinate-semialdehyde dehydrogenase (NAD) | H2O + NAD+ + Succinic semialdehyde → 2 H+ + NADH + Succinate | cytosol | 1.2.1.16, 1.2.1.24 | sad | -
SSALy: Succinate-semialdehyde dehydrogenase (NADP) | H2O + NADP+ + Succinic semialdehyde → 2 H+ + NADPH + Succinate | cytosol | 1.2.1.16, 1.2.1.79 | gabD or sad | -
SPMS: Spermidine synthase | S-Adenosylmethioninamine + Putrescine → 5-Methylthioadenosine + H+ + Spermidine | cytosol | 2.5.1.16 | speE | -
MTAN: Methylthioadenosine nucleosidase | 5-Methylthioadenosine + H2O → 5-Methylthio-D-ribose + Adenine | cytosol | 3.2.2.16, 3.2.2.9 | mtn | -
GSPMDS: Glutathionylspermidine synthetase | ATP + Reduced glutathione + Spermidine → ADP + Glutathionylspermidine + H+ + Phosphate | cytosol | 6.3.1.8, 6.3.1.9 | gss | -
GSPMDA: Glutathionylspermidine amidase | Glutathionylspermidine + H2O → Reduced glutathione + Spermidine | cytosol | 3.5.1.-, 3.5.1.78 | gss | -
SPMDAT1: Spermidine acetyltransferase | Acetyl-CoA + Spermidine → N1-Acetylspermidine + CoA + H+ | cytosol | 2.3.1.57 | speG | -
SPMDAT2: Spermidine acetyltransferase (N8) | Acetyl-CoA + Spermidine → CoA + H+ + N8-Acetylspermidine | cytosol | 2.3.1.57, 2.6.1.29 | speG | -
AST: Arginine succinyltransferase | L-Arginine + Succinyl-CoA → CoA + H+ + N2-Succinyl-L-arginine | cytosol | 2.3.1.109 | astA | -
SADH: Succinylarginine dihydrolase | 2 H+ + 2 H2O + N2-Succinyl-L-arginine → CO2 + 2 Ammonium + N2-Succinyl-L-ornithine | cytosol | 3.5.3.23 | astB | -
SOTA: Succinylornithine transaminase | 2-Oxoglutarate + N2-Succinyl-L-ornithine → L-Glutamate + N2-Succinyl-L-glutamate 5-semialdehyde | cytosol | 2.6.1.81 | astC | -
SGSAD: Succinylglutamic semialdehyde dehydrogenase | H2O + NAD+ + N2-Succinyl-L-glutamate 5-semialdehyde → 2 H+ + NADH + N2-Succinyl-L-glutamate | cytosol | 1.2.1.71 | astD | -
SGDS: Succinylglutamate desuccinylase | H2O + N2-Succinyl-L-glutamate → L-Glutamate + Succinate | cytosol | 3.5.1.96 | astE | -
ORNDC: Ornithine Decarboxylase | H+ + Ornithine → CO2 + Putrescine | cytosol | 4.1.1.17 | speC or speF | -
ADMDC: Adenosylmethionine decarboxylase | S-Adenosyl-L-methionine + H+ → S-Adenosylmethioninamine + CO2 | cytosol | 4.1.1.50 | speD | -
APCS: Aminopropylcadaverine synthase | 1,5-Diaminopentane + S-Adenosylmethioninamine → 5-Methylthioadenosine + H+ + N-3-aminopropyl-1,5-diaminopentane | cytosol | 2.5.1, 2.5.1.16 | speE | -
AMPTASEPG: Aminopeptidase (pro-gly) | H2O + L-Prolinylglycine → Glycine + L-Proline | cytosol | - | pepA or pepD or pepB or pepN | -
ARGDCpp: Arginine decarboxylase | L-Arginine + H+ → Agmatine + CO2 | periplasm | 4.1.1.19 | speA | -
CBPS: Carbamoyl-phosphate synthase (glutamine-hydrolysing) | 2 ATP + L-Glutamine + H2O + Bicarbonate → 2 ADP + Carbamoyl phosphate + L-Glutamate + 2 H+ + Phosphate | cytosol | 6.3.5.5 | carA and carB | -